One subsystem of Lactobacillus paracasei subsp. paracasei ATCC 25302 (Tjmoutinho/Lactobacillus), a genome-scale metabolic model of Lacticaseibacillus paracasei subsp. paracasei ATCC 25302 = DSM 5622 = JCM 8130: 3 reactions and 4 genes.
The model file names no subsystems; reactions are grouped by the subsystem or pathway that their identifiers have in BiGG, VMH, KEGG or MetaCyc, so a group may be only a fragment of its pathway.

1. N-Acetyl-beta-alanine amidohydrolase, EC 3.5.1.21
   H2O + N-Acetyl-beta-alanine <=> Acetate + beta-Alanine  (cytosol)
   Genes: 525337_._3_._peg_._1054 or 525337_._3_._peg_._687

2. 3-aminopropanal:NAD+ oxidoreductase, EC 1.2.1.-, 1.2.1.19, 1.2.1.3
   NADH + 2 H+ + beta-Alanine <=> H2O + NAD + 3-Aminopropanal  (cytosol)
   Genes: 525337_._3_._peg_._1392

3. beta-alanyl-CoA ammonia-lyase (acryloyl-CoA-forming), EC 4.3.1.6
   beta-Alanyl-CoA <=> NH3 + Acrylyl-CoA  (cytosol)
   Genes: 525337_._3_._peg_._2013

Genes: 525337_._3_._peg_._1054, 525337_._3_._peg_._687, 525337_._3_._peg_._2013, 525337_._3_._peg_._1392

Subsystem: beta-Alanine metabolism